Brachypodium_distachyon_SEED_model (dengxiao01/model_contorl): Biotin metabolism
Organism: Brachypodium distachyon
3 reactions and 1 gene.
The model file names no subsystems; reactions are grouped by the subsystem or pathway that their identifiers have in BiGG, VMH, KEGG or MetaCyc, so a group may be only a fragment of its pathway.

1. 6 Carboxyhexanoyl CoA L alanine C carboxyhexanoyltransferase decarboxylating (rxn02297_c0), EC 2.3.1.47
   L-Alanine + H+ + Pimeloyl-CoA → CoA + CO2 + 8-Amino-7-oxononanoate  (cytosol_0)
   Genes: Bradi3g33370.2

2. S-Adenosyl-L-methionine:8-amino-7-oxononanoate aminotransferase (rxn02312_m0), EC 2.6.1.62
   S-Adenosyl-L-methionine + 8-Amino-7-oxononanoate ⇌ 7-8-Diaminononanoate + S-Adenosyl-4-methylthio-2-oxobutanoate  (mitochondria_0)
   Genes: unknown gene

3. 7,8-Diaminononanoate:carbon-dioxide cyclo-ligase (rxn02277_m0), EC 6.3.3.3
   ATP + CO2 + 7-8-Diaminononanoate → ADP + Phosphate + 3 H+ + Dethiobiotin  (mitochondria_0)
   Genes: unknown gene